2702.176 (emmamglass/Gardnerella_Pangenome): Purine metabolism
Organism: Gardnerella vaginalis
66 reactions and 64 genes.
The model file names no subsystems; reactions are grouped by the subsystem or pathway that their identifiers have in BiGG, VMH, KEGG or MetaCyc, so a group may be only a fragment of its pathway.
The model names genes by KEGG entries, such as gak:X907_0578. These are probably homologs, not this organism's own genes.

reaction | equation | compartment | EC | gene rule | PMID
rxn33490_c: Sulfate Adenylyltransferase | APS + PPi => Sulfate + ATP | cytosol | 2.7.7.4 | gak:X907_0578 or rpe:RPE_1761 or abq:ABAZ39_06030 | -
rxn27688_c: Adenylylsulfate Kinase | ATP + APS <=> 3-phosphoadenylylsulfate + ADP + H+ | cytosol | 2.7.1.25 | gak:X907_0578 or rpe:RPE_1761 or abq:ABAZ39_06030 | -
rxn03039_c: 1-(5'-Phosphoribosyl)-5-Amino-4-Imidazolecarboxamide:Pyrophosphate Phosphoribosyltransferase | 5-Amino-4-imidazolecarboxyamide + PRPP => AICAR + PPi + H+ | cytosol | 2.4.2.7 | gvg:HMPREF0421_20854 or syf:Synpcc7942_2454 | -
rxn35698_c: 6-N-(1,2-Dicarboxyethyl)Amp Amp-Lyase | SAICAR <=> Fumarate + AICAR | cytosol | 4.3.2.2 | gvh:HMPREF9231_0908 | -
rxn27708_c: 6-N-(1,2-dicarboxyethyl)AMP AMP-lyase | Adenylosuccinate <=> AMP + Fumarate | cytosol | 4.3.2.2 | gvh:HMPREF9231_0908 | -
rxn27692_c: 10-Formyltetrahydrofolate:5'-phosphoribosyl-5-amino-4- | 10-Formyltetrahydrofolate + AICAR <=> FAICAR + Tetrahydrofolate | cytosol | 2.1.2.3 | gvh:HMPREF9231_0718 | -
rxn32750_c: Phosphoribosylglycinamide Formyltransferase | 10-Formyltetrahydrofolate + GAR <=> H+ + Tetrahydrofolate + N-Formyl-GAR | cytosol | 2.1.2.2 | gvh:HMPREF9231_0696 | -
rxn32174_c: Phosphoribosylformylglycinamidine Synthase | N-Formyl-GAR + H2O + ATP + L-Glutamine => 5'-Phosphoribosylformylglycinamidine + ADP + Phosphate + L-Glutamate + H+ | cytosol | 6.3.5.3 | gvh:HMPREF9231_0694 | -
rxn32851_c: Phosphoribosylformylglycinamidine Cyclo-Ligase | ATP + 5'-Phosphoribosylformylglycinamidine <=> ADP + Phosphate + H+ + AIR | cytosol | 6.3.3.1 | gvh:HMPREF9231_0692 or ruk:A4V00_16220 or clt:CM240_2724 or erm:EYR00_11420 | -
rxn05114_c: 5-Amino-1-(5-Phospho-D-Ribosyl)Imidazole:Carbon-Dioxide Ligase (Adp-Forming) | H2CO3 + ATP + AIR => 5-phosphoribosyl-5-carboxyaminoimidazole + ADP + Phosphate + 2 H+ | cytosol | 6.3.4.18 | gvg:HMPREF0421_20882 | -
rxn30710_c: IMP 1,2-hydrolase (decyclizing) | FAICAR => H2O + IMP | cytosol | 2.1.2.3, 3.5.4.10 | gvh:HMPREF9231_0718 | -
rxn27944_c: IMP dehydrogenase | H2O + NAD + IMP <=> NADH + H+ + XMP | cytosol | 1.1.1.205 | gvg:HMPREF0421_20943 or gvh:HMPREF9231_0768 | -
rxn33762_c: Xanthosine 5'-Phosphate Phosphohydrolase | H2O + XMP => Xanthosine + Phosphate | cytosol | 3.1.3.5 | bih:BIP78_1623 | -
rxn32246_c: RXN0-363 | H2O + Xanthosine <=> D-Ribose + XAN | cytosol | 3.2.2.1, 3.2.2.8 | gvh:HMPREF9231_1032 or gvg:HMPREF0421_21146 | -
rxn33365_c: Xmp:Pyrophosphate Phosphoribosyltransferase | XAN + PRPP => XMP + PPi + H+ | cytosol | 2.4.2.22, 2.4.2.8 | gvg:HMPREF0421_20441 | -
rxn27919_c: Gmp Synthetase | ATP + NH3 + XMP => PPi + AMP + 3 H+ + GMP | cytosol | 6.3.4.1, 6.3.5.2 | gvh:HMPREF9231_0973 | -
rxn32176_c: Guanylate Kinase | ATP + H+ + GMP <=> ADP + GDP | cytosol | 2.7.4.8 | gvg:HMPREF0421_20760 | -
rxn30908_c: 5'-AMP nucleotidase | H2O + GMP <=> Guanosine + Phosphate | cytosol | 3.1.3.5 | bih:BIP78_1623 | -
rxn15229_c: Guanosine ribohydrolase | H2O + Guanosine <=> Guanine + beta-D-Ribofuranose | cytosol | 3.2.2.1 | gvh:HMPREF9231_1032 or gvg:HMPREF0421_21146 | -
rxn32386_c: Diphosphate 5-Phospho-Alpha-D-Ribosyltransferase | Guanine + PRPP => GMP + PPi + H+ | cytosol | 2.4.2.22, 2.4.2.7, 2.4.2.8 | gvg:HMPREF0421_20441 or gvg:HMPREF0421_20854 or syf:Synpcc7942_2454 | -
rxn37600_c: Inosinase | H2O + Inosine <=> HYXN + beta-D-Ribofuranose | cytosol | 3.2.2.1, 3.2.2.2 | gvh:HMPREF9231_1032 or gvg:HMPREF0421_21146 | -
rxn32969_c: Hypoxanthine Phosphoribosyltransferase | HYXN + PRPP => IMP + PPi + H+ | cytosol | 2.4.2.8 | gvg:HMPREF0421_20441 | -
rxn27686_c: ADENYLOSUCCINATE-SYNTHASE-RXN | GTP + L-Aspartate + IMP => Adenylosuccinate + Phosphate + GDP + 2 H+ | cytosol | 6.3.4.4 | gvg:HMPREF0421_20055 | -
rxn30907_c: 5'-AMP nucleotidase | H2O + IMP <=> Inosine + Phosphate | cytosol | 3.1.3.5, 3.1.3.99 | bih:BIP78_1623 | -
rxn37586_c: N-Ribosyladenine Ribohydrolase | H2O + Adenosine <=> Adenine + beta-D-Ribofuranose | cytosol | 3.2.2.1, 3.2.2.7 | gvh:HMPREF9231_1032 or gvg:HMPREF0421_21146 | -
rxn38024_c: ADENPRIBOSYLTRAN-RXN | Adenine + PRPP => AMP + PPi + H+ | cytosol | 2.4.2.7, 2.4.2.8 | gvg:HMPREF0421_20441 or gvg:HMPREF0421_20854 or syf:Synpcc7942_2454 | -
rxn15018_c: Amp Phosphoribohydrolase | H2O + AMP <=> alpha-D-Ribose 5-phosphate + Adenine | cytosol | 3.2.2.4 | prag:EKN56_03970 | -
rxn38134_c: GMP synthase | H2O + ATP + L-Glutamine + XMP => PPi + AMP + L-Glutamate + 3 H+ + GMP | cytosol | 6.3.5.2 | gvh:HMPREF9231_0973 | -
rxn32473_c: Atp:Damp Phosphotransferase | dAMP + ATP + H+ <=> dADP + ADP | cytosol | 2.7.4.11, 2.7.4.3 | gvg:HMPREF0421_21262 | -
rxn35439_c: dATP:pyruvate 2-O-phosphotransferase | Phosphoenolpyruvate + H+ + dADP <=> Pyruvate + dATP | cytosol | 2.7.1.40 | gvh:HMPREF9231_0596 | -
rxn35442_c: GTP:pyruvate 2-O-phosphotransferase | GDP + Phosphoenolpyruvate + H+ <=> Pyruvate + GTP | cytosol | 2.7.1.40 | gvh:HMPREF9231_0596 | -
rxn35430_c: dATP:pyruvate O2-phosphotransferase | dGDP + Phosphoenolpyruvate + H+ <=> Pyruvate + dGTP | cytosol | 2.7.1.40 | gvh:HMPREF9231_0596 | -
rxn32974_c: 2'-Deoxyguanosine 5'-triphosphate diphosphohydrolase | H2O + dGTP => PPi + 2 H+ + dGMP | cytosol | 3.6.1.-, 3.6.1.19 | cst:CLOST_0588 or gvh:HMPREF9231_1158 | -
rxn32939_c: Dgmp Phosphotransferase | dGMP + ATP + H+ <=> ADP + dGDP | cytosol | 2.7.4.12, 2.7.4.8 | gvg:HMPREF0421_20760 | -
rxn30429_c: 2'-Deoxyguanosine 5'-diphosphate:oxidized-thioredoxin | GDP + trdrd <=> H2O + dGDP + trdox | cytosol | 1.17.4.1 | gvg:HMPREF0421_21332 or gvg:HMPREF0421_21333 or mev:Metev_0772 | -
rxn30428_c: 2'-Deoxyadenosine 5'-diphosphate:oxidized-thioredoxin | ADP + trdrd <=> H2O + dADP + trdox | cytosol | 1.17.4.1 | gvg:HMPREF0421_21332 or gvg:HMPREF0421_21333 or mev:Metev_0772 | -
rxn32378_c: 2'-Deoxyguanosine 5'-monophosphate phosphohydrolase | H2O + dGMP => Phosphate + Deoxyguanosine | cytosol | 3.1.3.5 | bih:BIP78_1623 | -
rxn01352_c: dGTP triphosphohydrolase | H2O + dGTP <=> Deoxyguanosine + Triphosphate + H+ | cytosol | 3.1.5.1 | gvg:HMPREF0421_20910 | -
rxn27685_c: Adenylokinase | ATP + AMP + H+ <=> 2 ADP | cytosol | 2.7.4.3 | gvg:HMPREF0421_21262 | -
rxn05816_c: Deoxyadenosine 5'-Triphosphate:Dna Deoxynucleotidyltransferase (Dna-Directed) | PPi => dATP | cytosol | 2.7.7.7 | lsj:LSJ_0813c or sti:Sthe_0940 or gvg:HMPREF0421_20562 or gvh:HMPREF9231_0826 or hho:HydHO_0530 or acg:AWM71_02820 or gvg:HMPREF0421_20519 or gvg:HMPREF0421_21184 or sphd:HY78_02190 or gvh:HMPREF9231_1326 or gvh:HMPREF9231_1282 or gvh:HMPREF9231_0002 | -
rxn05817_c: Deoxyguanosine 5'-Triphosphate:Dna Deoxynucleotidyltransferase (Dna-Directed) | PPi => dGTP | cytosol | 2.7.7.7 | lsj:LSJ_0813c or sti:Sthe_0940 or gvg:HMPREF0421_20562 or gvh:HMPREF9231_0826 or hho:HydHO_0530 or acg:AWM71_02820 or gvg:HMPREF0421_20519 or gvg:HMPREF0421_21184 or sphd:HY78_02190 or gvh:HMPREF9231_1326 or gvh:HMPREF9231_1282 or gvh:HMPREF9231_0002 | -
rxn35431_c: APS:ATP adenylyltransferase | ATP + APS => AppppA + Sulfate + H+ | cytosol | 2.7.7.53 | cef:CE0265 | -
rxn00133_c: P1,P4-Bis(5'-Adenosyl)-Tetraphosphate Adenylohydrolase | H2O + AppppA <=> ATP + AMP + H+ | cytosol | 3.6.1.17, 3.6.1.61 | pas:Pars_2202 | -
rxn35428_c: ADP:ATP adenylyltransferase | ATP + ADP => Phosphate + H+ + AppppA | cytosol | 2.7.7.53 | cef:CE0265 | -
rxn38266_c: AMP polynucleotidylexotransferase | PPi => ATP | cytosol | 2.7.7.19, 2.7.7.48, 2.7.7.6 | gvh:HMPREF9231_0331 or gvg:HMPREF0421_21209 or gvg:HMPREF0421_21258 or gvh:HMPREF9231_0803 | -
rxn05846_c: Gtp:Rna Guanylyltransferase (Dna-Directed) | PPi => GTP | cytosol | 2.7.7.48, 2.7.7.6 | gvh:HMPREF9231_0331 or gvg:HMPREF0421_21209 or gvg:HMPREF0421_21258 or gvh:HMPREF9231_0803 | -
rxn35429_c: Adenylate Cyclase, Nucleus | ATP => cAMP + PPi + H+ | cytosol | 4.6.1.1 | aba:Acid345_2395 or arp:NIES39_A07050 or ter:Tery_3412 or teh:GKE56_07695 | -
rxn35443_c: Guanylate Cyclase, Nucleus | GTP => cGMP + PPi + H+ | cytosol | 4.6.1.1, 4.6.1.2 | aba:Acid345_2395 or arp:NIES39_A07050 or ter:Tery_3412 or teh:GKE56_07695 | -
rxn05844_c: Polyribonucleotide:Phosphate Guanylyltransferase | Phosphate => GDP | cytosol | 2.7.7.8 | gvg:HMPREF0421_20335 | -
rxn05842_c: Polyribonucleotide:Phosphate Adenylyltransferase | Phosphate => ADP | cytosol | 2.7.7.8 | gvg:HMPREF0421_20335 | -
rxn33193_c: Gtp Diphosphokinase | ATP + GTP <=> Guanosine 5'-triphosphate,3'-diphosphate + AMP + 2 H+ | cytosol | 2.7.6.5 | gvh:HMPREF9231_0928 | -
rxn33412_c: Guanosine-5'-Triphosphate,3'-Diphosphate Pyrophosphatase | H2O + Guanosine 5'-triphosphate,3'-diphosphate => Phosphate + H+ + Guanosine 3',5'-bis(diphosphate) | cytosol | 3.6.1.11, 3.6.1.40 | gvg:HMPREF0421_20721 | -
rxn33062_c: Guanosine-3',5'-bis(diphosphate) 3'-pyrophosphohydrolase | Guanosine 3',5'-bis(diphosphate) + H2O => PPi + GDP | cytosol | 3.1.7.2 | gvh:HMPREF9231_0928 | -
rxn38233_c: 3.6.4.9-RXN | H2O + ATP => ADP + Phosphate + H+ | cytosol | 3.6.1.15, 3.6.1.3, 3.6.1.5 | aeb:C6I20_02770 or cki:Calkr_2296 or cben:EG339_12470 | -
rxn37546_c: Phosphoribosylaminoimidazole-Succinocarboxamide Synthetase | 5'-Phosphoribosyl-4-carboxy-5-aminoimidazole + ATP + L-Aspartate => ADP + Phosphate + 2 H+ + SAICAR | cytosol | 6.3.2.6 | gvh:HMPREF9231_0695 | -
rxn28100_c: Glutamine Ribosylpyrophosphate 5-Phosphate Amidotransferase | H2O + L-Glutamine + PRPP => PPi + L-Glutamate + H+ + 5-Phosphoribosylamine | cytosol | 2.4.2.14 | gvg:HMPREF0421_20875 | -
rxn27916_c: Phosphoribosylglycinamide Synthetase | 5-Phosphoribosylamine + ATP + Glycine => GAR + ADP + Phosphate + H+ | cytosol | 6.3.4.13 | gvg:HMPREF0421_20877 | -
rxn02518_c: 2'-Deoxyinosine-5'-triphosphate pyrophosphohydrolase | dITP + H2O => dIMP + PPi + 2 H+ | cytosol | 3.6.1.-, 3.6.1.19 | cst:CLOST_0588 or gvh:HMPREF9231_1158 | -
rxn33568_c: GTP diphosphohydrolase (diphosphate-forming) | H2O + GTP => PPi + 2 H+ + GMP | cytosol | 3.6.1.19, 3.6.1.8 | cst:CLOST_0588 or gvh:HMPREF9231_1158 | -
rxn32148_c: Inosine 5'-triphosphate pyrophosphohydrolase | ITP + H2O => PPi + 2 H+ + IMP | cytosol | 3.6.1.-, 3.6.1.19, 3.6.1.8 | cst:CLOST_0588 or gvh:HMPREF9231_1158 | -
rxn31973_c: 5'-Nucleotidase | H2O + AMP => Adenosine + Phosphate | cytosol | 3.1.3.5 | bih:BIP78_1623 | -
rxn33474_c: 2'-Deoxyadenosine 5'-monophosphate phosphohydrolase | H2O + dAMP => Deoxyadenosine + Phosphate | cytosol | 3.1.3.5 | bih:BIP78_1623 | -
rxn02020_c: P1,P4-Bis(5'-nucleosyl)-tetraphosphate nucleotidohydrolase | XppppX + H2O => H+ + XMP + XTP | cytosol | 3.6.1.17 | pas:Pars_2202 | -
rxn01962_c: XTP pyrophosphohydrolase | XTP + H2O => PPi + 2 H+ + XMP | cytosol | 3.6.1.-, 3.6.1.19, 3.6.1.66 | cst:CLOST_0588 or gvh:HMPREF9231_1158 | -
rxn32324_c: Bis(5'-Nucleosyl)-Tetraphosphatase (Asymmetrical) | GppppG + H2O => GTP + H+ + GMP | cytosol | 3.6.1.17 | pas:Pars_2202 | -
rxn05115_c: 5-carboxyamino-1-(5-phospho-D-ribosyl)imidazole carboxymutase | 5'-Phosphoribosyl-4-carboxy-5-aminoimidazole => H+ + 5-phosphoribosyl-5-carboxyaminoimidazole | cytosol | 5.4.99.18 | gvg:HMPREF0421_20883 | -

Genes: gak:X907_0578, rpe:RPE_1761, abq:ABAZ39_06030, gvg:HMPREF0421_20441, gvg:HMPREF0421_20854, syf:Synpcc7942_2454, gvg:HMPREF0421_20943, gvh:HMPREF9231_0768, gvg:HMPREF0421_20882, gvg:HMPREF0421_21262, lsj:LSJ_0813c, sti:Sthe_0940, gvg:HMPREF0421_20562, gvh:HMPREF9231_0826, hho:HydHO_0530, acg:AWM71_02820, gvg:HMPREF0421_20519, gvg:HMPREF0421_21184, sphd:HY78_02190, gvh:HMPREF9231_1326, gvh:HMPREF9231_1282, gvh:HMPREF9231_0002, prag:EKN56_03970, gvh:HMPREF9231_0596, cef:CE0265, gvh:HMPREF9231_0331, gvg:HMPREF0421_21209, gvg:HMPREF0421_21258, gvh:HMPREF9231_0803, aba:Acid345_2395, arp:NIES39_A07050, ter:Tery_3412, teh:GKE56_07695, gvh:HMPREF9231_0694, gvg:HMPREF0421_20335, gvg:HMPREF0421_20055, gvg:HMPREF0421_20877, gvh:HMPREF9231_0928, gvh:HMPREF9231_0908, gvh:HMPREF9231_0692, ruk:A4V00_16220, clt:CM240_2724, erm:EYR00_11420, aeb:C6I20_02770, cki:Calkr_2296, cben:EG339_12470, gvg:HMPREF0421_20721, gvh:HMPREF9231_0696, gvg:HMPREF0421_21332, gvg:HMPREF0421_21333, mev:Metev_0772, gvh:HMPREF9231_0695, gvg:HMPREF0421_20875, gvg:HMPREF0421_20760, cst:CLOST_0588, gvh:HMPREF9231_1158, gvg:HMPREF0421_20910, bih:BIP78_1623, pas:Pars_2202, gvg:HMPREF0421_20883, gvh:HMPREF9231_0973, gvh:HMPREF9231_1032, gvg:HMPREF0421_21146, gvh:HMPREF9231_0718